Cysteine and methionine metabolism in Corynebacterium halotolerans YIM 70093 = DSM 44683
Subsystem of Path2Models BMID000000142765, a genome-scale metabolic model of Corynebacterium halotolerans YIM 70093 = DSM 44683. It holds 25 reactions and 21 genes.
The model assigns no subsystems; reactions are grouped by the KEGG pathway of their KEGG reaction, so a group may be only a fragment of its pathway. Arrows are two-way because the pipeline did not curate directions.

- ATP + L-aspartate(1-) <=> 4-phosphonato-L-aspartic acid(2-) + ADP in the intracellular. ATP:L-aspartate 4-phosphotransferase (EC 2.7.2.4), encoded by A605_01565.
- H(+) + 4-phosphonato-L-aspartic acid(2-) + NADPH <=> L-aspartate 4-semialdehyde + NADP(+) + phosphate in the intracellular. L-Aspartate-4-semialdehyde:NADP+ oxidoreductase (phosphorylating) (EC 1.2.1.11), encoded by A605_01575.
- H(+) + NADH(2-) + L-aspartate 4-semialdehyde <=> L-homoserine zwitterion + NAD(+) in the intracellular. L-Homoserine:NAD+ oxidoreductase (EC 1.1.1.3), encoded by A605_06015.
- H(+) + L-aspartate 4-semialdehyde + NADPH <=> L-homoserine zwitterion + NADP(+) in the intracellular. L-homoserine:NADP+ oxidoreductase (EC 1.1.1.3), encoded by A605_06015.
- CoA + O-acetyl-L-homoserine zwitterion <=> acetyl-CoA(4-) + L-homoserine zwitterion in the intracellular. Acetyl-CoA:L-homoserine O-acetyltransferase (EC 2.3.1.31), encoded by A605_03110 or A605_09965.
- CoA + O-acetyl-L-serine zwitterion <=> acetyl-CoA(4-) + L-serine in the intracellular. acetyl-CoA:L-serine O-acetyltransferase (EC 2.3.1.30), encoded by A605_11755.
- 2-aminoacrylic acid + H2O <=> L-serine in the intracellular. L-Serine hydro-lyase (EC 4.3.1.17), encoded by A605_07995.
- H(+) + NADH(2-) + 3-mercaptopyruvate <=> NAD(+) + 3-Mercaptolactate in the intracellular. 3-Mercaptolactate:NAD+ oxidoreductase (EC 1.1.1.27), encoded by A605_13260.
- adenine + 5-S-methyl-5-thio-alpha-D-ribofuranose <=> 5'-S-methyl-5'-thioadenosine + H2O in the intracellular. Methylthioadenosine methylthioribohydrolase (EC 3.2.2.16, 3.2.2.9), encoded by A605_12775.
- H(+) + spermidine(3+) + 5'-S-methyl-5'-thioadenosine <=> putrescine + S-adenosylmethioninaminium in the intracellular. S-adenosylmethioninamine:putrescine 3-aminopropyltransferase (EC 2.5.1.16), encoded by A605_12320.
- H(+) + 5'-S-methyl-5'-thioadenosine + spermine(4+) <=> spermidine(3+) + S-adenosylmethioninaminium in the intracellular. S-adenosylmethioninamine:spermidine 3-aminopropyltransferase (EC 2.5.1.16, 2.5.1.22), encoded by A605_12320.
- H2O + L-cystathionine dizwitterion <=> homocysteine zwitterion + NH4(+) + pyruvate in the intracellular. L-cystathionine L-homocysteine-lyase (deaminating; pyruvate-forming) (EC 4.4.1.8), encoded by A605_10510.
- homocysteine zwitterion + 5-methyltetrahydropteroyltri-L-glutamate(4-) <=> tetrahydropteroyltri-L-glutamate(4-) + L-methionine zwitterion in the intracellular. 5-Methyltetrahydropteroyltri-L-glutamate:L-homocysteine S-methyltransferase (EC 2.1.1.14), encoded by A605_00075 or A605_09325 or A605_09330.
- H2O + ATP + L-methionine zwitterion <=> diphosphate(3-) + S-adenosyl-L-methionine + phosphate in the intracellular. ATP:L-methionine S-adenosyltransferase (EC 2.5.1.6), encoded by A605_07785.
- H(+) + S-adenosyl-L-homocysteine + L-methionine zwitterion <=> homocysteine zwitterion + S-adenosyl-L-methionine in the intracellular. S-Adenosyl-L-methionine:L-homocysteine S-methyltransferase (EC 2.1.1.-, 2.1.1.10), encoded by A605_00075 or A605_09325 or A605_09330.
- S-adenosyl-L-homocysteine + H2O <=> homocysteine zwitterion + adenosine in the intracellular. S-Adenosyl-L-homocysteine hydrolase (EC 3.3.1.1), encoded by A605_03710.
- O-acetyl-L-homoserine zwitterion + hydrogen sulfide <=> homocysteine zwitterion + acetate in the intracellular. O-acetyl-L-homoserine:hydrogen sulfide S-(3-amino-3-carboxypropyl)transferase (EC 2.5.1.49, 4.2.99.10, 4.2.99.8), encoded by A605_03125.
- acetate + L-cysteine zwitterion <=> O-acetyl-L-serine zwitterion + hydrogen sulfide in the intracellular. O3-acetyl-L-serine:hydrogen-sulfide 2-amino-2-carboxyethyltransferase (EC 2.5.1.47, 2.5.1.49, 2.5.1.65, 4.2.99.8), encoded by A605_11750.
- H2O + L-cysteine zwitterion <=> H(+) + NH4(+) + pyruvate + hydrogen sulfide in the intracellular. L-Cysteine hydrogen-sulfide-lyase (deaminating; pyruvate-forming) (EC 4.1.99.1, 4.4.1.1, 4.4.1.8), encoded by A605_10510.
- H2O + L-cystine zwitterion <=> NH4(+) + pyruvate + 3-disulfanyl-L-alanine zwitterion in the intracellular. L-Cystine L-Cysteine-lyase (deaminating) (EC 4.4.1.1, 4.4.1.8), encoded by A605_10510.
- pyruvate + trioxidosulfanidosulfate(1-) <=> 3-mercaptopyruvate + HSO(3)(-) in the intracellular. 3-Mercaptopyruvate:cyanide sulfurtransferase (EC 2.8.1.2), encoded by A605_03380 or A605_04490 or A605_12590.
- H(+) + thioredoxin + trioxidosulfanidosulfate(1-) + O-acetyl-L-homoserine zwitterion <=> homocysteine zwitterion + thioredoxin disulfide + acetate + HSO(3)(-) in the intracellular. O-acetyl-L-homoserine acetate-lyase (L-homocysteine forming) (EC 2.5.1.49), encoded by A605_03125.
- L-methionine zwitterion + (6S)-5,6,7,8-tetrahydrofolate <=> homocysteine zwitterion + 5-methyltetrahydrofolate(2-) in the intracellular. 5-Methyltetrahydrofolate:L-homocysteine S-methyltransferase (EC 2.1.1.13, 2.1.1.14), encoded by A605_00075 or A605_09325 or A605_09330.
- homocysteine zwitterion + betaine <=> N,N-dimethylglycine zwitterion + L-methionine zwitterion in the intracellular. Trimethylaminoacetate:L-homosysteine S-methyltransferase (EC 2.1.1.5), encoded by A605_00075 or A605_09325 or A605_09330.
- adenine + S-(5-deoxy-D-ribos-5-yl)-L-homocysteine zwitterion <=> S-adenosyl-L-homocysteine + H2O in the intracellular. S-Adenosyl-L-homocysteine homocysteinylribohydrolase (EC 3.2.2.9), encoded by A605_12775.

Genes: A605_01565, A605_01575, A605_06015, A605_12775, A605_12320, A605_10510, A605_00075, A605_09325, A605_09330, A605_07785, A605_03710, A605_11750, A605_11755, A605_07995, A605_03380, A605_04490, A605_12590, A605_13260, A605_03110, A605_09965, A605_03125